A KEGG organism pathway
Organism: Polaribacter sp. MED152 (Prokaryotes > Bacteria > Bacteroidota > Polaribacter) (part 1 of 2)
Derived from the reference map by orthology, which does not show that the pathway is active here.

## Reaction sequence 1
(1) D-Fructose 6-phosphate + D-Glyceraldehyde 3-phosphate <=> D-Erythrose 4-phosphate + D-Xylulose 5-phosphate (R01067, EC 2.2.1.1). Catalysed by transketolase: MED152_01815, MED152_01995.
(2) D-Erythrose 4-phosphate + D-Fructose 6-phosphate <=> Sedoheptulose 7-phosphate + D-Glyceraldehyde 3-phosphate. Sedoheptulose 7-phosphate + D-Glyceraldehyde 3-phosphate <=> D-Erythrose 4-phosphate + D-Fructose 6-phosphate (R08575, EC 2.2.1.2). Catalysed by transaldolase: talC (MED152_04025).
(3) Sedoheptulose 7-phosphate + D-Glyceraldehyde 3-phosphate <=> D-Ribose 5-phosphate + D-Xylulose 5-phosphate (R01641, EC 2.2.1.1). Catalysed by transketolase: MED152_01815, MED152_01995.
(4) D-Xylulose 5-phosphate <=> D-Ribulose 5-phosphate. D-Ribulose 5-phosphate <=> D-Xylulose 5-phosphate (R01529, EC 5.1.3.1). Catalysed by ribulose-phosphate 3-epimerase: MED152_11759.
(5) D-Ribulose 5-phosphate <=> D-Ribose 5-phosphate. D-Ribose 5-phosphate <=> D-Ribulose 5-phosphate (R01056, EC 5.3.1.6). Catalysed by ribose 5-phosphate isomerase B: rpiB (MED152_08755).

## Reaction sequence 2
(1) Acetyl-CoA <=> Acetyl phosphate. Acetyl-CoA + Orthophosphate <=> CoA + Acetyl phosphate (R00230, EC 2.3.1.8). Catalysed by phosphate acetyltransferase: pta (MED152_00555).
(2) Acetyl phosphate <=> Acetate. ATP + Acetate <=> ADP + Acetyl phosphate (R00315, EC 2.7.2.1). Catalysed by acetate kinase: ackA (MED152_00550).

## Reaction sequence 3
(1) Phosphoenolpyruvate + CO2 <=> Oxaloacetate. Orthophosphate + Oxaloacetate <=> H2O + Phosphoenolpyruvate + CO2 (R00345, EC 4.1.1.31). Catalysed by phosphoenolpyruvate carboxylase: ppc (MED152_09950).
(2) Oxaloacetate <=> (S)-Malate. (S)-Malate + NAD+ <=> Oxaloacetate + NADH + H+ (R00342, EC 1.1.1.37). Catalysed by malate dehydrogenase: mdh (MED152_12129).

## Reaction sequence 4 (genes listed for only part of it)
(1) CO2 + D-Ribulose 1,5-bisphosphate <=> 3-Phospho-D-glycerate. Reaction R00024. No gene is listed for this step.
(2) 3-Phospho-D-glycerate <=> 3-Phospho-D-glyceroyl phosphate. ATP + 3-Phospho-D-glycerate <=> ADP + 3-Phospho-D-glyceroyl phosphate (R01512, EC 2.7.2.3). Catalysed by phosphoglycerate kinase: pgk (MED152_09180).
(3) 3-Phospho-D-glyceroyl phosphate <=> D-Glyceraldehyde 3-phosphate. D-Glyceraldehyde 3-phosphate + Orthophosphate + NAD+ <=> 3-Phospho-D-glyceroyl phosphate + NADH + H+ (R01061, EC 1.2.1.12). Catalysed by glyceraldehyde 3-phosphate dehydrogenase (phosphorylating): gapA1 (MED152_03295), gapA3 (MED152_13444).
(4) D-Glyceraldehyde 3-phosphate <=> Glycerone phosphate (R01015, EC 5.3.1.1). Catalysed by triosephosphate isomerase (TIM): tpi (MED152_11589).
(5) D-Glyceraldehyde 3-phosphate + Glycerone phosphate <=> D-Fructose 1,6-bisphosphate. D-Fructose 1,6-bisphosphate <=> Glycerone phosphate + D-Glyceraldehyde 3-phosphate (R01068, EC 4.1.2.13). Catalysed by fructose-bisphosphate aldolase, class II: MED152_11119.
(6) D-Fructose 1,6-bisphosphate <=> D-Fructose 6-phosphate. D-Fructose 1,6-bisphosphate + H2O <=> D-Fructose 6-phosphate + Orthophosphate (R00762, EC 3.1.3.11). Catalysed by fructose-1,6-bisphosphatase I: fbp (MED152_07775).
(7) D-Fructose 6-phosphate + D-Glyceraldehyde 3-phosphate <=> D-Erythrose 4-phosphate + D-Xylulose 5-phosphate. Reaction R01067 (MED152_01815, MED152_01995), as in step 1 of reaction sequence 1.
(8) D-Erythrose 4-phosphate + Glycerone phosphate <=> Sedoheptulose 1,7-bisphosphate. Sedoheptulose 1,7-bisphosphate <=> Glycerone phosphate + D-Erythrose 4-phosphate (R01829, EC 4.1.2.13). Catalysed by fructose-bisphosphate aldolase, class II: MED152_11119.
(9) From the product of step 7: D-Erythrose 4-phosphate + D-Fructose 6-phosphate <=> Sedoheptulose 7-phosphate + D-Glyceraldehyde 3-phosphate. Reaction R08575 (talC), as in step 2 of reaction sequence 1.
(10) From the product of step 8: Sedoheptulose 1,7-bisphosphate <=> Sedoheptulose 7-phosphate. Reaction R01845. No gene is listed for this step.
(11) Sedoheptulose 7-phosphate + D-Glyceraldehyde 3-phosphate <=> D-Ribose 5-phosphate + D-Xylulose 5-phosphate. Reaction R01641 (MED152_01815, MED152_01995), as in step 3 of reaction sequence 1.
(12) D-Ribose 5-phosphate <=> D-Ribulose 5-phosphate. Reaction R01056 (rpiB), as in step 5 of reaction sequence 1.
(13) From the product of step 11: D-Xylulose 5-phosphate <=> D-Ribulose 5-phosphate. Reaction R01529 (MED152_11759), as in step 4 of reaction sequence 1.
(14) D-Ribulose 5-phosphate <=> D-Ribulose 1,5-bisphosphate. Reaction R01523. No gene is listed for this step.

## Reaction sequence 5 (genes listed for only part of it)
(1) beta-D-Glucose 6-phosphate <=> D-Glucono-1,5-lactone 6-phosphate. Reaction R02736 or R10907. No gene is listed for this step.
(2) D-Glucono-1,5-lactone 6-phosphate <=> 6-Phospho-D-gluconate. D-Glucono-1,5-lactone 6-phosphate + H2O <=> 6-Phospho-D-gluconate (R02035, EC 3.1.1.31). Catalysed by 6-phosphogluconolactonase: MED152_12904.
(3) 6-Phospho-D-gluconate <=> D-Ribulose 5-phosphate. 6-Phospho-D-gluconate + NADP+ <=> D-Ribulose 5-phosphate + CO2 + NADPH + H+ (R01528, EC 1.1.1.44). Catalysed by 6-phosphogluconate dehydrogenase: MED152_09795. Alternatively: 6-Phospho-D-gluconate + NAD+ <=> D-Ribulose 5-phosphate + CO2 + NADH + H+ (R10221, EC 1.1.1.343). Catalysed by 6-phosphogluconate dehydrogenase: MED152_09795.
(4) D-Ribulose 5-phosphate <=> D-Xylulose 5-phosphate. Reaction R01529 (MED152_11759), as in step 4 of reaction sequence 1.
(5) From the product of step 3: D-Ribulose 5-phosphate <=> D-Ribose 5-phosphate. Reaction R01056 (rpiB), as in step 5 of reaction sequence 1.
(6) D-Ribose 5-phosphate + D-Xylulose 5-phosphate <=> Sedoheptulose 7-phosphate + D-Glyceraldehyde 3-phosphate. Reaction R01641 (MED152_01815, MED152_01995), as in step 3 of reaction sequence 1.
(7) Sedoheptulose 7-phosphate + D-Glyceraldehyde 3-phosphate <=> D-Erythrose 4-phosphate + D-Fructose 6-phosphate. Reaction R08575 (talC), as in step 2 of reaction sequence 1.
(8) D-Erythrose 4-phosphate + D-Xylulose 5-phosphate <=> D-Fructose 6-phosphate + D-Glyceraldehyde 3-phosphate. Reaction R01067 (MED152_01815, MED152_01995), as in step 1 of reaction sequence 1.
(9) D-Fructose 6-phosphate <=> alpha-D-Glucose 6-phosphate. alpha-D-Glucose 6-phosphate <=> D-Fructose 6-phosphate (R13199, EC 5.3.1.9). Catalysed by glucose-6-phosphate isomerase: MED152_09385.
(10) alpha-D-Glucose 6-phosphate <=> beta-D-Glucose 6-phosphate (R02739, EC 5.3.1.9). Catalysed by glucose-6-phosphate isomerase: MED152_09385.

## Reaction sequence 6 (genes listed for only part of it)
(1) Acetyl-CoA <=> Pyruvate. Reaction R01196 or R10866. No gene is listed for this step.
(2) Pyruvate <=> Phosphoenolpyruvate. Reaction R00199 or R00206. No gene is listed for this step.
(3) Phosphoenolpyruvate <=> Oxaloacetate. Reaction R00345 (ppc), as in step 1 of reaction sequence 3.
- Alternative to steps 2-3: Pyruvate <=> Oxaloacetate. ATP + Pyruvate + HCO3- <=> ADP + Orthophosphate + Oxaloacetate (R00344, EC 6.4.1.1). Catalysed by pyruvate carboxylase: MED152_04060.
(4) Oxaloacetate <=> (S)-Malate. Reaction R00342 (mdh), as in step 2 of reaction sequence 3.
(5) (S)-Malate <=> Fumarate. (S)-Malate <=> Fumarate + H2O (R01082, EC 4.2.1.2). Catalysed by fumarate hydratase, class II: fumC (MED152_02725).
(6) Fumarate <=> Succinate. Quinone + Succinate <=> Hydroquinone + Fumarate (R02164, EC 1.3.5.1). Catalysed by succinate dehydrogenase flavoprotein subunit: sdhA (MED152_08110); succinate dehydrogenase iron-sulfur subunit: sdhB (MED152_08115); succinate dehydrogenase cytochrome b subunit: sdhC (MED152_08105).
(7) Succinate <=> Succinyl-CoA. ATP + Succinate + CoA <=> ADP + Orthophosphate + Succinyl-CoA (R00405, EC 6.2.1.5). Catalysed by succinyl-CoA synthetase alpha subunit: sucD (MED152_02240); succinyl-CoA synthetase beta subunit: sucC (MED152_03460).
(8) Succinyl-CoA <=> 2-Oxoglutarate. Reaction R01197. No gene is listed for this step.
(9) 2-Oxoglutarate <=> Isocitrate. Isocitrate + NADP+ <=> 2-Oxoglutarate + CO2 + NADPH + H+ (R00267, EC 1.1.1.42). Catalysed by isocitrate dehydrogenase: icd (MED152_04335).
(10) Isocitrate <=> cis-Aconitate. Isocitrate <=> cis-Aconitate + H2O (R01900, EC 4.2.1.3). Catalysed by aconitate hydratase: acn (MED152_01645).
(11) cis-Aconitate <=> Citrate. Citrate <=> cis-Aconitate + H2O (R01325, EC 4.2.1.3). Catalysed by aconitate hydratase: acn.
(12) Citrate <=> (3S)-Citryl-CoA. Reaction R01322. No gene is listed for this step.
(13) (3S)-Citryl-CoA <=> Oxaloacetate + Acetyl-CoA. Reaction R00354. No gene is listed for this step.

## Reaction sequence 7 (genes listed for only part of it)
(1) D-Gluconic acid <=> 2-Dehydro-3-deoxy-D-gluconate. Reaction R01538. No gene is listed for this step.
(2) 2-Dehydro-3-deoxy-D-gluconate <=> 2-Dehydro-3-deoxy-6-phospho-D-gluconate. ATP + 2-Dehydro-3-deoxy-D-gluconate <=> ADP + 2-Dehydro-3-deoxy-6-phospho-D-gluconate (R01541, EC 2.7.1.45). Catalysed by 2-dehydro-3-deoxygluconokinase: kdgK1 (MED152_08075), kdgK3 (MED152_10135).
(3) 2-Dehydro-3-deoxy-6-phospho-D-gluconate <=> D-Glyceraldehyde 3-phosphate + Pyruvate (R05605, EC 4.1.2.14). Catalysed by 2-dehydro-3-deoxyphosphogluconate aldolase / (4S)-4-hydroxy-2-oxoglutarate aldolase: MED152_10140.
(4) D-Glyceraldehyde 3-phosphate <=> 3-Phospho-D-glyceroyl phosphate. Reaction R01061 (gapA1, gapA3), as in step 3 of reaction sequence 4.
(5) 3-Phospho-D-glyceroyl phosphate <=> 3-Phospho-D-glycerate. Reaction R01512 (pgk), as in step 2 of reaction sequence 4.

## Reaction sequence 8 (genes listed for only part of it)
(1) Sulfate <=> Adenylyl sulfate. ATP + Sulfate <=> Diphosphate + Adenylyl sulfate (R00529, EC 2.7.7.4). Catalysed by sulfate adenylyltransferase subunit 1: cysN (MED152_06165); sulfate adenylyltransferase subunit 2: cysD (MED152_06170).
(2) Adenylyl sulfate <=> 3'-Phosphoadenylyl sulfate. Reaction R00509. No gene is listed for this step.
(3) 3'-Phosphoadenylyl sulfate <=> Sulfite. Thioredoxin + 3'-Phosphoadenylyl sulfate <=> Thioredoxin disulfide + Sulfite + Adenosine 3',5'-bisphosphate (R02021, EC 1.8.4.8). Catalysed by phosphoadenosine phosphosulfate reductase: cysH (MED152_06175).
(4) Sulfite <=> Hydrogen sulfide. Hydrogen sulfide + 6 Oxidized ferredoxin + 3 H2O <=> Sulfite + 6 Reduced ferredoxin + 6 H+ (R00859, EC 1.8.7.1). Catalysed by sulfite reductase (ferredoxin): MED152_06160.

## Further reactions
- Acetyl-CoA <=> Malonyl-CoA. ATP + Acetyl-CoA + HCO3- <=> ADP + Orthophosphate + Malonyl-CoA (R00742, EC 6.4.1.2). Catalysed by acetyl-CoA carboxylase, biotin carboxylase subunit: accC (MED152_09235); acetyl-CoA carboxylase carboxyl transferase subunit alpha: accA (MED152_03425); acetyl-CoA carboxylase carboxyl transferase subunit beta: accD (MED152_11114); acetyl-CoA carboxylase biotin carboxyl carrier protein: MED152_09230.
- (S)-Methylmalonyl-CoA <=> (R)-Methylmalonyl-CoA. (R)-Methylmalonyl-CoA <=> (S)-Methylmalonyl-CoA (R02765, EC 5.1.99.1). Catalysed by methylmalonyl-CoA/ethylmalonyl-CoA epimerase: MED152_09675.
- (R)-Methylmalonyl-CoA <=> Succinyl-CoA (R00833, EC 5.4.99.2). Catalysed by methylmalonyl-CoA mutase: mutA (MED152_05475), mutB (MED152_05480).
- (S)-3-Hydroxybutanoyl-CoA <=> Acetoacetyl-CoA. (S)-3-Hydroxybutanoyl-CoA + NAD+ <=> Acetoacetyl-CoA + NADH + H+ (R01975, EC 1.1.1.35). Catalysed by 3-hydroxyacyl-CoA dehydrogenase: MED152_05285.
- Acetoacetyl-CoA <=> Acetyl-CoA. 2 Acetyl-CoA <=> CoA + Acetoacetyl-CoA (R00238, EC 2.3.1.16, 2.3.1.9). Catalysed by acetyl-CoA C-acetyltransferase: MED152_04775; acetyl-CoA acyltransferase: MED152_05290.
- 2-Hydroxymuconate semialdehyde <=> 2-Hydroxymuconate. 2-Hydroxymuconate semialdehyde + NAD+ + H2O <=> 2-Hydroxymuconate + NADH + H+ (R02762, EC 1.2.1.85). Catalysed by aminomuconate-semialdehyde/2-hydroxymuconate-6-semialdehyde dehydrogenase: MED152_12769.
- 4-Hydroxy-2-oxopentanoate <=> Pyruvate + Acetaldehyde. Acetaldehyde + Pyruvate <=> 4-Hydroxy-2-oxopentanoate (R00750, EC 4.1.3.39). Catalysed by 4-hydroxy 2-oxovalerate aldolase: MED152_05635.
- 2-Hydroxy-5-methyl-cis,cis-muconic semialdehyde <=> 2-Hydroxy-5-methyl-cis,cis-muconate. 2-Hydroxy-5-methyl-cis,cis-muconic semialdehyde + NAD+ + H2O <=> 2-Hydroxy-5-methyl-cis,cis-muconate + NADH + H+ (R05353, EC 1.2.1.85). Catalysed by aminomuconate-semialdehyde/2-hydroxymuconate-6-semialdehyde dehydrogenase: MED152_12769.
- (2S)-Ethylmalonyl-CoA <=> (2R)-Ethylmalonyl-CoA (R09979, EC 5.1.99.1). Catalysed by methylmalonyl-CoA/ethylmalonyl-CoA epimerase: MED152_09675.
- Oxaloacetate + Acetyl-CoA <=> Citrate. Citrate + CoA <=> Acetyl-CoA + H2O + Oxaloacetate (R00351, EC 2.3.3.1). Catalysed by citrate synthase: MED152_12629.
- Isocitrate <=> Oxalosuccinate. Isocitrate + NADP+ <=> Oxalosuccinate + NADPH + H+ (R01899, EC 1.1.1.42). Catalysed by isocitrate dehydrogenase: icd.
- Oxalosuccinate <=> 2-Oxoglutarate. Oxalosuccinate <=> 2-Oxoglutarate + CO2 (R00268, EC 1.1.1.42). Catalysed by isocitrate dehydrogenase: icd.
- 2-Oxoglutarate <=> L-Glutamate. L-Glutamate + NADP+ + H2O <=> 2-Oxoglutarate + Ammonia + NADPH + H+ (R00248, EC 1.4.1.13, 1.4.1.4). Catalysed by glutamate dehydrogenase (NADP+): gdhA (MED152_08660); glutamate synthase (NADPH) large chain: gltB (MED152_05815); glutamate synthase (NADPH) small chain: gltD (MED152_05820).
- 5-Oxopentanoate <=> Glutarate. 5-Oxopentanoate + NAD+ + H2O <=> Glutarate + NADH + H+ (R02401, EC 1.2.1.20). Catalysed by succinate-semialdehyde dehydrogenase / glutarate-semialdehyde dehydrogenase: MED152_04445, MED152_05510.
- Glutaryl-CoA <=> Crotonoyl-CoA. Glutaryl-CoA + Electron-transferring flavoprotein <=> Crotonoyl-CoA + Reduced electron-transferring flavoprotein + CO2 (R02488, EC 1.3.8.6). Catalysed by glutaryl-CoA dehydrogenase: MED152_10560.
- L-2-Aminoadipate 6-semialdehyde <=> L-2-Aminoadipate (R13037). Catalysed by L-aminoadipate-semialdehyde dehydrogenase: MED152_08315.
- Glycine <=> L-Serine. 5,10-Methylenetetrahydrofolate + Glycine + H2O <=> Tetrahydrofolate + L-Serine (R00945, EC 2.1.2.1). Catalysed by glycine hydroxymethyltransferase: glyA (MED152_02965).
- 2-Phospho-D-glycerate <=> Phosphoenolpyruvate. 2-Phospho-D-glycerate <=> Phosphoenolpyruvate + H2O (R00658, EC 4.2.1.11). Catalysed by enolase 1/2/3: eno (MED152_12624).
- Phenylacetyl-CoA <=> 2-(1,2-Epoxy-1,2-dihydrophenyl)acetyl-CoA. Phenylacetyl-CoA + Oxygen + NADPH + H+ <=> 2-(1,2-Epoxy-1,2-dihydrophenyl)acetyl-CoA + H2O + NADP+ (R09838, EC 1.14.13.149). Catalysed by ring-1,2-phenylacetyl-CoA epoxidase subunit PaaE: MED152_10405.
- (3S)-3-Hydroxyadipyl-CoA <=> 3-Oxoadipyl-CoA. (3S)-3-Hydroxyadipyl-CoA + NAD+ <=> 3-Oxoadipyl-CoA + NADH + H+ (R06941, EC 1.1.1.157). Catalysed by 3-hydroxybutyryl-CoA dehydrogenase: MED152_01705.
- 3-Oxoadipyl-CoA <=> Succinyl-CoA. Succinyl-CoA + Acetyl-CoA <=> CoA + 3-Oxoadipyl-CoA (R00829, EC 2.3.1.16). Catalysed by acetyl-CoA acyltransferase: MED152_05290.
- Coenzyme M 7-mercaptoheptanoylthreonine-phosphate heterodisulfide <=> Coenzyme B + Coenzyme M. Coenzyme M 7-mercaptoheptanoylthreonine-phosphate heterodisulfide + Dihydromethanophenazine <=> Coenzyme B + Coenzyme M + Methanophenazine (R04540, EC 1.8.98.1). Catalysed by heterodisulfide reductase subunit D: MED152_03265.
- Acetate <=> Acetyl-CoA. ATP + Acetate + CoA <=> AMP + Diphosphate + Acetyl-CoA (R00235, EC 6.2.1.1). Catalysed by acetyl-CoA synthetase: acs (MED152_13179).
- 10-Formyltetrahydrofolate <=> 5,10-Methenyltetrahydrofolate. 5,10-Methenyltetrahydrofolate + H2O <=> 10-Formyltetrahydrofolate + H+ (R01655, EC 3.5.4.9). Catalysed by methylenetetrahydrofolate dehydrogenase (NADP+) / methenyltetrahydrofolate cyclohydrolase: folD (MED152_01155).
- 5,10-Methenyltetrahydrofolate <=> 5,10-Methylenetetrahydrofolate. 5,10-Methylenetetrahydrofolate + NADP+ <=> 5,10-Methenyltetrahydrofolate + NADPH (R01220, EC 1.5.1.5). Catalysed by methylenetetrahydrofolate dehydrogenase (NADP+) / methenyltetrahydrofolate cyclohydrolase: folD.
- 5,10-Methylenetetrahydrofolate <=> 5-Methyltetrahydrofolate. 5-Methyltetrahydrofolate + NAD+ <=> 5,10-Methylenetetrahydrofolate + NADH + H+ (R07168, EC 1.5.1.54). Catalysed by methylenetetrahydrofolate reductase (NADH): metF (MED152_06115).
- (2R)-3-Sulfolactate <=> 3-Sulfopyruvate. (2R)-3-Sulfolactate + NAD+ <=> 3-Sulfopyruvate + NADH + H+ (R07136, EC 1.1.1.37). Catalysed by malate dehydrogenase: mdh.
- L-Aspartate <=> 4-Phospho-L-aspartate. ATP + L-Aspartate <=> ADP + 4-Phospho-L-aspartate (R00480, EC 2.7.2.4). Catalysed by aspartate kinase: lysC (MED152_07765); bifunctional aspartokinase / homoserine dehydrogenase 1: MED152_06205, MED152_10190.
- 4-Phospho-L-aspartate <=> L-Aspartate 4-semialdehyde. L-Aspartate 4-semialdehyde + Orthophosphate + NADP+ <=> 4-Phospho-L-aspartate + NADPH + H+ (R02291, EC 1.2.1.11). Catalysed by aspartate-semialdehyde dehydrogenase: asd (MED152_10410).
- D-Fructose 6-phosphate <=> D-Fructose 1,6-bisphosphate. ATP + D-Fructose 6-phosphate <=> ADP + D-Fructose 1,6-bisphosphate (R00756, EC 2.7.1.11). Catalysed by 6-phosphofructokinase 1: pfkA (MED152_03300).
- Oxaloacetate <=> Phosphoenolpyruvate. ATP + Oxaloacetate <=> ADP + Phosphoenolpyruvate + CO2 (R00341, EC 4.1.1.49). Catalysed by phosphoenolpyruvate carboxykinase (ATP): pckA (MED152_11854).
- (S)-Malate <=> Pyruvate + CO2. (S)-Malate + NADP+ <=> Pyruvate + CO2 + NADPH + H+ (R00216, EC 1.1.1.40). Catalysed by malate dehydrogenase (oxaloacetate-decarboxylating)(NADP+): maeB (MED152_06685).
- (Z)-But-2-ene-1,2,3-tricarboxylate <=> (2S,3R)-3-Hydroxybutane-1,2,3-tricarboxylate. (2S,3R)-3-Hydroxybutane-1,2,3-tricarboxylate <=> (Z)-But-2-ene-1,2,3-tricarboxylate + H2O (R04425, EC 4.2.1.99). Catalysed by aconitate hydratase A / 2-methylisocitrate dehydratase: acn.
- Fumarate + Acetoacetate <=> 4-Fumarylacetoacetate. Acetoacetate + Fumarate <=> 4-Fumarylacetoacetate + H2O (R01364, EC 3.7.1.2). Catalysed by fumarylacetoacetase: MED152_02970.
- (S)-Malate <=> Glyoxylate. (S)-Malate + CoA <=> Acetyl-CoA + H2O + Glyoxylate (R00472, EC 2.3.3.9). Catalysed by malate synthase: aceB (MED152_00575).

Name of this pathway: Microbial metabolism in diverse environments - Polaribacter sp. MED152
KEGG pathway pom01120
Class: Pathway map
